Actinobacillus_5 (cgj-tang/MAMBO_MCMC_run): genome-scale metabolic model of an organism or community that the file does not name
File Actinobacillus_5.xml in the GitHub repository cgj-tang/MAMBO_MCMC_run.

The model has 1154 reactions, 1041 metabolites and 675 genes. Metabolites by compartment: cytosol_0 927, extracellular_0 114.
The model file names no subsystems; reactions are grouped by the subsystem or pathway that their identifiers have in BiGG, VMH, KEGG or MetaCyc, so a group may be only a fragment of its pathway.

Subsystems (reactions, genes):
- Reactions with no subsystem: 318, 203
- Transport: 129, 120
- Exchange and demand reactions: 117, 0
- Pyrimidine metabolism: 61, 39
- Purine metabolism: 56, 45
- Fatty acid biosynthesis: 32, 9
- Porphyrin and chlorophyll metabolism: 21, 11
- Lipopolysaccharide biosynthesis: 18, 13
- Fatty acid elongation: 18, 2
- Glycine, serine and threonine metabolism: 17, 18
- Ubiquinone and other terpenoid-quinone biosynthesis: 17, 15
- Phenylalanine, tyrosine and tryptophan biosynthesis: 17, 15
- Amino sugar and nucleotide sugar metabolism: 15, 14
- Folate biosynthesis: 15, 13
- Glycolysis / Gluconeogenesis: 15, 18
- Pentose phosphate pathway: 15, 14
- Cysteine and methionine metabolism: 14, 10
- Arginine and proline metabolism: 14, 10
- Terpenoid backbone biosynthesis: 11, 7
- Alanine, aspartate and glutamate metabolism: 10, 11
- Vitamin B6 metabolism: 10, 8
- Histidine metabolism: 10, 9
- Pantothenate and CoA biosynthesis: 10, 8
- Pyruvate metabolism: 10, 12
- Pentose and glucuronate interconversions: 9, 7
- Lysine biosynthesis: 9, 7
- Nicotinate and nicotinamide metabolism: 9, 8
- Valine, leucine and isoleucine biosynthesis: 7, 5
- Valine, leucine and isoleucine degradation: 7, 3
- One carbon pool by folate: 7, 4
- Riboflavin metabolism: 7, 4
- Citrate cycle (TCA cycle): 6, 6
- Fructose and mannose metabolism: 6, 6
- Glyoxylate and dicarboxylate metabolism: 6, 7
- Glycerophospholipid metabolism: 6, 5
- Thiamine metabolism: 6, 4
- Streptomycin biosynthesis: 5, 5
- Peptidoglycan biosynthesis: 5, 2
- Starch and sucrose metabolism: 5, 3
- Propanoate metabolism: 5, 6
- Fatty Acid Degradation: 4, 2
- Galactose metabolism: 4, 5
- Nitrogen metabolism: 4, 3
- Glutathione metabolism: 4, 7
- Biotin metabolism: 4, 5
- Sulfur metabolism: 3, 4
- D-Glutamine and D-glutamate metabolism: 3, 2
- Methane metabolism: 3, 4
- Phenylalanine metabolism: 3, 4
- Taurine and hypotaurine metabolism: 2, 2
- Lysine degradation: 2, 1
- superpathway of chorismate metabolism: 2, 2
- D-Alanine metabolism: 2, 2
- Inositol phosphate metabolism: 2, 1
- Glycerolipid metabolism: 2, 3
- Butanoate metabolism: 2, 3
- Carbon fixation in photosynthetic organisms: 2, 2
- long-chain fatty acid activation: 2, 2
- aerobic respiration I (cytochrome c): 2, 5
- glycerol-3-phosphate to cytochrome bo oxidase electron transfer: 2, 2
- Lipid A-core biosynthesis (E. coli K-12): 2, 4
- pentose phosphate pathway (oxidative branch) I: 1, 1
- S-adenosyl-L-methionine cycle I: 1, 1
- superoxide radicals degradation: 1, 2
- Aminobenzoate degradation: 1, 1
- Selenocompound metabolism: 1, 1
- TCA cycle VII (acetate-producers): 1, 1
- glycerol degradation I: 1, 2
- superpathway of (Kdo)2-lipid A biosynthesis: 1, 1
- superpathway of phospholipid biosynthesis I (bacteria): 1, 3
- glycerol degradation V: 1, 3
- ATP biosynthesis: 1, 8
- sedoheptulose bisphosphate bypass: 1, 1
- superpathway of methylglyoxal degradation: 1, 1
- Butirosin and neomycin biosynthesis: 1, 1
- superpathway of purine nucleotides de novo biosynthesis II: 1, 3
- L-lysine biosynthesis I: 1, 1
- superpathway of histidine, purine, and pyrimidine biosynthesis: 1, 1
- enterobacterial common antigen biosynthesis: 1, 1
- Carbon fixation pathways in prokaryotes: 1, 4
- (aminomethyl)phosphonate degradation: 1, 1
- aminopropanol phosphate biosynthesis II: 1, 0
- Tropane, piperidine and pyridine alkaloid biosynthesis: 1, 0
- L-leucine degradation I: 1, 0

Biomass reaction GramNegativeBiomass auto biomass: 35.5403 H2O + 40.1102 ATP + 0.00309647 NAD + 0.00309647 NADP + 0.00309647 CoA + 0.00309647 FAD + 0.00309647 Pyridoxal phosphate + 0.00309647 S-Adenosyl-L-methionine + 0.219088 L-Glutamate + 0.00309647 Heme + 0.00309647 Mn2+ + 0.50987 Glycine + 0.00309647 Zn2+ + 0.427934 L-Alanine + 0.135407 GTP + 0.285438 L-Lysine + 0.200831 L-Aspartate + 0.00309647 GSH + 0.00309647 Sulfate + 0.246697 L-Arginine + 0.0841036 CTP + 0.219088 L-Glutamine + 0.179456 L-Serine + 0.00309647 TPP + 0.00309647 Cu2+ + 0.127801 L-Methionine + 0.0908319 UTP + 0.00309647 Ca2+ + 0.0472019 L-Tryptophan + 0.154519 L-Phenylalanine + 0.120677 L-Tyrosine + 0.0761465 L-Cysteine + 0.00309647 Tetrahydrofolate + 0.00309647 Cl- + 0.375389 L-Leucine + 0.0188336 dATP + 0.00309647 Putrescine + 0.0792636 L-Histidine + 0.184355 L-Proline + 0.200831 L-Asparagine + 0.00309647 Co2+ + 0.352233 L-Valine + 0.211073 L-Threonine + 0.00309647 Calomide + 0.00309647 10-Formyltetrahydrofolate + 0.00309647 K+ + 0.00309647 Riboflavin + 0.0132107 dGTP + 0.00309647 Mg + 0.00309647 Spermidine + 0.241799 L-Isoleucine + 0.00309647 5-Methyltetrahydrofolate + 0.0132107 dCTP + 0.0188336 TTP + 0.00309647 Siroheme + 0.0250106 Bactoprenyl diphosphate + 0.00309647 Fe2+ + 0.00309647 fe3 + 0.00309647 ACP + 0.00309647 2-Demethylmenaquinone 8 + 0.0250106 core oligosaccharide lipid A + 0.00309647 Menaquinone 8 + 0.010648 phosphatidylethanolamine dioctadecanoyl + 0.010648 Phosphatidylglycerol dioctadecanoyl + 0.00309647 Ubiquinone-8 + 0.0250106 Peptidoglycan polymer (n subunits) + 0.010648 Diisoheptadecanoylphosphatidylethanolamine + 0.010648 Dianteisoheptadecanoylphosphatidylethanolamine + 0.010648 Diisoheptadecanoylphosphatidylglycerol + 0.010648 Dianteisoheptadecanoylphosphatidylglycerol + 0.010648 Stearoylcardiolipin (B. subtilis) + 0.010648 Isoheptadecanoylcardiolipin (B. subtilis) + 0.010648 Anteisoheptadecanoylcardiolipin (B. subtilis) + Protein biosynthesis + DNA replication + RNA transcription => 40 ADP + 39.9969 Phosphate + 0.484607 PPi + 40 H+ + 0.00309647 Dimethylbenzimidazole + 0.00309647 Cobinamide + Biomass + 0.00309647 apo-ACP + 0.0250106 Peptidoglycan polymer (n-1 subunits)